One subsystem of KBase model GCF_000218625.1, a genome-scale metabolic model of Flexistipes sinusarabici DSM 4947: 9 reactions and 4 genes.
The model file names no subsystems; reactions are grouped by the subsystem or pathway that their identifiers have in BiGG, VMH, KEGG or MetaCyc, so a group may be only a fragment of its pathway.

1. D-ribulose 5-phosphate formate-lyase (L-3,4-dihydroxybutan-2-one 4-phosphate-forming), EC 4.1.99.12
   D-Ribulose5-phosphate => Formate + H+ + 3-4-dihydroxy-2-butanone4-phosphate  (cytosol)
   Genes: FLEXSI_RS05310

2. 5-amino-6-(D-ribitylamino)uracil butanedionetransferase, EC 2.5.1.78
   4--1-D-Ribitylamino-5-aminouracil + 3-4-dihydroxy-2-butanone4-phosphate <=> 2 H2O + Phosphate + H+ + 6-7-Dimethyl-8--1-D-ribityllumazine  (cytosol)
   Genes: FLEXSI_RS05315

3. 6,7-Dimethyl-8-(1-D-ribityl)lumazine:6,7-dimethyl-8-(1-D-ribityl)lumazine 2,3-butanediyltransferase, EC 2.5.1.9
   H+ + 2 6-7-Dimethyl-8--1-D-ribityllumazine => Riboflavin + 4--1-D-Ribitylamino-5-aminouracil  (cytosol)

4. ATP:riboflavin 5'-phosphotransferase, EC 2.7.1.26
   ATP + Riboflavin <=> ADP + FMN + H+  (cytosol)
   Genes: FLEXSI_RS02695

5. ATP:FMN adenylyltransferase, EC 2.7.7.2
   ATP + FMN => PPi + FAD  (cytosol)
   Genes: FLEXSI_RS02695

6. GTP 7,8-8,9-dihydrolase (diphosphate-forming), EC 3.5.4.25
   3 H2O + GTP => PPi + Formate + 3 H+ + 2,5-Diamino-6-(5'-phosphoribosylamino)-4-pyrimidineone  (cytosol)
   Genes: FLEXSI_RS05310

7. 2,5-Diamino-6-hydroxy-4-(5-phosphoribosylamino)-pyrimidine 2-aminohydrolase, EC 3.5.4.26
   H2O + H+ + 2,5-Diamino-6-(5'-phosphoribosylamino)-4-pyrimidineone => NH3 + 5-Amino-6--5-phosphoribosylaminouracil  (cytosol)
   Genes: FLEXSI_RS05300

8. 5-amino-6-(5-phosphoribitylamino)uracil:NADP+ 1'-oxidoreductase, EC 1.1.1.193
   NADP + 5-Amino-6--5-phosphoribitylaminouracil <=> NADPH + H+ + 5-Amino-6--5-phosphoribosylaminouracil  (cytosol)
   Genes: FLEXSI_RS05300

9. pyrimidine phosphatase, EC 3.1.3.-, 3.1.3.104
   H2O + 5-Amino-6--5-phosphoribitylaminouracil => Phosphate + 4--1-D-Ribitylamino-5-aminouracil  (cytosol)

Subsystem: Riboflavin metabolism